One subsystem of Vibrio_cholerae_O395_SEED_model (yw595/SEED), a genome-scale metabolic model of Vibrio cholerae O395: 5 reactions and 5 genes.

- Sedoheptulose7-phosphate <-> D-Glycero-D-manno-heptose7-phosphate in the cytosol. sedoheptulose 7-phosphate isomerase (EC 5.-.-.-), encoded by (peg.2436) or (peg.958).
- ATP + D-Glycero-D-manno-heptose7-phosphate <-> ADP + D-Glycero-D-manno-heptose1-7-bisphosphate in the cytosol. D-glycero-D-manno-heptose 7-phosphate kinase (EC 2.7.-.-), encoded by peg.2617.
- H2O + D-Glycero-D-manno-heptose1-7-bisphosphate -> Phosphate + H+ + D-Glycero-D-manno-heptose1-phosphate in the cytosol. D-glycero-D-manno-heptose 1,7-bisphosphate phosphatase (EC 3.1.-.-), encoded by peg.1229.
- ATP + D-Glycero-D-manno-heptose1-phosphate <-> PPi + ADP-D-glycero-D-manno-heptose in the cytosol. D-glycero-D-manno-hepose 1-phosphate adenyltransferase (EC 2.7.-.-), encoded by peg.2617.
- ADP-D-glycero-D-manno-heptose <-> ADP-L-glycero-D-manno-heptose in the cytosol. ADP-D-glycero-D-manno-heptose 6-epimerase (EC 5.1.3.20), encoded by peg.3124.

Genes: peg.2617, peg.3124, peg.1229, peg.2436, peg.958

Subsystem: LOS core oligosaccharide biosynthesis